# Metabolic pathways - Clostridium caseinilyticum (part 3 of 3)
KEGG pathway ccak01100
Organism: Clostridium caseinilyticum (Prokaryotes > Bacteria > Clostridia > Clostridium)
The steps and any description are KEGG's general ones. This genome's genes are matched to them by orthology.
Only part of this genome's gene assignments is listed here.

Further reactions
* CoA <=> Acyl-carrier protein. CoA + Apo-[acyl-carrier protein] <=> Adenosine 3',5'-bisphosphate + Acyl-carrier protein (R01625, EC 2.7.8.7). Catalysed by holo-[acyl-carrier protein] synthase: acpS (ACFLKC_16375).
* Propanoyl-CoA <=> Propanoyl phosphate. Propanoyl-CoA + Orthophosphate <=> Propanoyl phosphate + CoA (R00921, EC 2.3.1.8). Catalysed by phosphate acetyltransferase: pta; putative phosphotransacetylase: ACFLKC_09290.
* L-Glutamate <=> L-Glutamine. L-Glutamine + H2O <=> L-Glutamate + Ammonia (R00256, EC 3.5.1.2). Catalysed by glutaminase: glsA (ACFLKC_12485).
* 2-Oxoglutaramate <=> 2-Oxoglutarate. 2-Oxoglutaramate + H2O <=> 2-Oxoglutarate + Ammonia (R00269, EC 3.5.1.3). Catalysed by omega-amidase: ACFLKC_07795.
* L-Glutamate <=> D-Glutamate (R00260, EC 5.1.1.3). Catalysed by glutamate racemase: murI (ACFLKC_17320).
* 2-Oxoglutarate <=> L-Glutamate. 2 L-Glutamate + NADP+ <=> L-Glutamine + 2-Oxoglutarate + NADPH + H+ (R00114, EC 1.4.1.13). Catalysed by glutamate synthase (NADPH) small chain: gltA.
* 2-Oxoglutarate <=> L-Glutamate. L-Glutamate + NAD+ + H2O <=> 2-Oxoglutarate + Ammonia + NADH + H+ (R00243, EC 1.4.1.2). Catalysed by glutamate dehydrogenase: gluD (ACFLKC_07745).
* Ammonia <=> Hydroxylamine. Ammonia + NAD+ + H2O <=> Hydroxylamine + NADH + H+ (R00143, EC 1.7.99.1). Catalysed by hydroxylamine reductase: hcp (ACFLKC_12405).
* (S)-Lactate <=> (R)-Lactate (R01450, EC 5.1.2.1). Catalysed by lactate racemase: larA (ACFLKC_04695), larA (ACFLKC_07760), larA (ACFLKC_08900).
* Pyruvate <=> Acetyl-CoA. Acetyl-CoA + Formate <=> CoA + Pyruvate (R00212, EC 2.3.1.54). Catalysed by formate C-acetyltransferase: pflB (ACFLKC_15250).
* D-Alanine <=> O-D-Alanyl-poly(ribitol phosphate). ATP + D-Alanine + Poly(ribitol phosphate) <=> AMP + Diphosphate + O-D-Alanyl-poly(ribitol phosphate) (R02718, EC 6.1.1.13). Catalysed by D-alanine--poly(phosphoribitol) ligase subunit 1: dltA (ACFLKC_14730); D-alanine--poly(phosphoribitol) ligase subunit 2: dltC (ACFLKC_14720).
* 3-Sulfino-L-alanine <=> Sulfur dioxide. 3-Sulfino-L-alanine <=> L-Alanine + Sulfur dioxide (R00863, EC 4.1.1.12). Catalysed by aspartate 4-decarboxylase: aspD (ACFLKC_05480).
* Phosphoenolpyruvate <=> Pyruvate. Nucleoside triphosphate + Pyruvate <=> NDP + Phosphoenolpyruvate (R02320, EC 2.7.1.40). Catalysed by pyruvate kinase: pyk.
* L-Threonine <=> L-Threonine O-3-phosphate. L-Threonine + ATP <=> L-Threonine O-3-phosphate + ADP (R06531, EC 2.7.1.177). Catalysed by L-threonine kinase: ACFLKC_04460.
* 2-Oxoglutarate <=> Succinyl-CoA. 2-Oxoglutarate + CoA + NAD+ <=> Succinyl-CoA + CO2 + NADH + H+ (R08549, EC 1.2.1.105). Catalysed by dihydrolipoyl dehydrogenase: lpdA.
* D-Glutamate <=> D-Glutamine. D-Glutamine + H2O <=> D-Glutamate + Ammonia (R01579, EC 3.5.1.2). Catalysed by glutaminase: glsA.
* GDP <=> GTP. GTP + Pyruvate <=> GDP + Phosphoenolpyruvate (R00430, EC 2.7.1.40). Catalysed by pyruvate kinase: pyk.
* Guanine <=> GMP. GMP + Diphosphate <=> Guanine + 5-Phospho-alpha-D-ribose 1-diphosphate (R01229, EC 2.4.2.8). Catalysed by hypoxanthine phosphoribosyltransferase: hpt (ACFLKC_14535), hpt (ACFLKC_17095).
* Xanthine <=> Xanthosine 5'-phosphate. Xanthosine 5'-phosphate + Diphosphate <=> Xanthine + 5-Phospho-alpha-D-ribose 1-diphosphate (R02142, EC 2.4.2.8). Catalysed by hypoxanthine phosphoribosyltransferase: hpt.
* Xanthosine 5'-phosphate <=> Xanthosine. Xanthosine 5'-phosphate + H2O <=> Xanthosine + Orthophosphate (R02719, EC 3.1.3.5). Catalysed by 5'/3'-nucleotidase: surE.
* Deoxyguanosine <=> dGMP. dGMP + H2O <=> Deoxyguanosine + Orthophosphate (R01968, EC 3.1.3.5). Catalysed by 5'/3'-nucleotidase: surE.
* Tetrahydrofolate <=> 10-Formyltetrahydrofolate. L-Methionyl-tRNA + 10-Formyltetrahydrofolate <=> Tetrahydrofolate + N-Formylmethionyl-tRNA (R03940, EC 2.1.2.9). Catalysed by methionyl-tRNA formyltransferase: fmt (ACFLKC_11285).
* Tetrahydrofolate <=> 5,10-Methenyltetrahydrofolate. 5'-Phosphoribosylglycinamide + 5,10-Methenyltetrahydrofolate + H2O <=> 5'-Phosphoribosyl-N-formylglycinamide + Tetrahydrofolate (R04326, EC 2.1.2.2). Catalysed by phosphoribosylglycinamide formyltransferase 1: purN.
* dATP <=> dADP. dATP + Pyruvate <=> dADP + Phosphoenolpyruvate (R01138, EC 2.7.1.40). Catalysed by pyruvate kinase: pyk.
* dAMP <=> Deoxyadenosine. dAMP + H2O <=> Deoxyadenosine + Orthophosphate (R02088, EC 3.1.3.5). Catalysed by 5'/3'-nucleotidase: surE.
* Deoxyadenosine <=> Deoxyinosine. Deoxyadenosine + H2O <=> Deoxyinosine + Ammonia (R02556, EC 3.5.4.4). Catalysed by adenosine deaminase: add.
* Sulfite <=> Hydrogen sulfide. Sulfite + 3 NADH + 3 H+ <=> Hydrogen sulfide + 3 NAD+ + 3 H2O (R10146). Catalysed by anaerobic sulfite reductase subunit C: asrC; anaerobic sulfite reductase subunit A: asrA; anaerobic sulfite reductase subunit B: asrB.
* Cob(I)yrinate a,c diamide <=> Adenosyl cobyrinate a,c diamide. Cob(I)yrinate a,c diamide + ATP <=> Adenosyl cobyrinate a,c diamide + Triphosphate (R05220, EC 2.5.1.17). Catalysed by cob(I)alamin adenosyltransferase: cobO.
* Hypoxanthine <=> Adenine. Adenine + H2O <=> Hypoxanthine + Ammonia (R01244, EC 3.5.4.2). Catalysed by adenine deaminase: ade (ACFLKC_01290).
* IMP <=> Hypoxanthine. IMP + Diphosphate <=> Hypoxanthine + 5-Phospho-alpha-D-ribose 1-diphosphate (R01132, EC 2.4.2.8). Catalysed by hypoxanthine phosphoribosyltransferase: hpt.
* Dimethylallyl diphosphate <=> tRNA containing 6-isopentenyladenosine. Dimethylallyl diphosphate + tRNA adenine <=> Diphosphate + tRNA containing 6-isopentenyladenosine (R01122, EC 2.5.1.75). Catalysed by tRNA dimethylallyltransferase: miaA (ACFLKC_07680).
* 2-Oxobutanoate <=> Propanoyl-CoA. 2-Oxobutanoate + CoA <=> Propanoyl-CoA + Formate (R06987, EC 2.3.1.54). Catalysed by formate C-acetyltransferase: pflB.
* D-Fructose 1-phosphate <=> Glycerone phosphate. D-Fructose 1-phosphate <=> Glycerone phosphate + D-Glyceraldehyde (R02568, EC 4.1.2.13). Catalysed by fructose-bisphosphate aldolase, class II: fba.
* D-Fructose 1-phosphate <=> D-Fructose 1,6-bisphosphate. ATP + D-Fructose 1-phosphate <=> ADP + D-Fructose 1,6-bisphosphate (R13203, EC 2.7.1.56). Catalysed by 1-phosphofructokinase: pfkB (ACFLKC_07510).
* alpha-D-Glucose 6-phosphate <=> alpha-D-Glucose. Protein N(pi)-phospho-L-histidine + D-Glucose <=> Protein histidine + alpha-D-Glucose 6-phosphate (R02738, EC 2.7.1.199). Catalysed by glucose PTS system EIICBA or EIICB component: ptsG (ACFLKC_06195).
* CMP <=> Cytidine. CMP + H2O <=> Cytidine + Orthophosphate (R00511, EC 3.1.3.5). Catalysed by 5'/3'-nucleotidase: surE.
* CMP <=> Cytidine. ATP + Cytidine <=> ADP + CMP (R00513, EC 2.7.1.48). Catalysed by uridine kinase: ACFLKC_00810.
* CMP <=> Cytidine. UTP + Cytidine <=> UDP + CMP (R00516). Catalysed by uridine kinase: ACFLKC_00810.
* CMP <=> Cytidine. GTP + Cytidine <=> GDP + CMP (R00517, EC 2.7.1.48). Catalysed by uridine kinase: ACFLKC_00810.
* CMP <=> Cytidine. dATP + Cytidine <=> dADP + CMP (R01548). Catalysed by uridine kinase: ACFLKC_00810.
* CMP <=> Cytidine. dGTP + Cytidine <=> dGDP + CMP (R02091). Catalysed by uridine kinase: ACFLKC_00810.
* CMP <=> Cytidine. dCTP + Cytidine <=> dCDP + CMP (R02371). Catalysed by uridine kinase: ACFLKC_00810.
* CMP <=> Cytidine. dUTP + Cytidine <=> dUDP + CMP (R02372). Catalysed by uridine kinase: ACFLKC_00810.
* CDP <=> CMP. ATP + CMP <=> ADP + CDP (R00512, EC 2.7.4.25). Catalysed by CMP/dCMP kinase: cmk (ACFLKC_07730).
* 5-Aminopentanoate <=> D-Proline (R02825, EC 1.21.4.1). Catalysed by D-proline reductase (dithiol) PrdB: prdB (ACFLKC_11080), prdB (ACFLKC_11145), prdB (ACFLKC_17385).
* L-Serine <=> 5,10-Methylenetetrahydromethanopterin. L-Serine + 5,6,7,8-Tetrahydromethanopterin <=> 5,10-Methylenetetrahydromethanopterin + Glycine + H2O (R09099, EC 2.1.2.1). Catalysed by glycine hydroxymethyltransferase: glyA.
* Hydroxyproline <=> L-1-Pyrroline-3-hydroxy-5-carboxylate. Hydroxyproline + NAD+ <=> L-1-Pyrroline-3-hydroxy-5-carboxylate + NADH + H+ (R03291, EC 1.5.1.2). Catalysed by pyrroline-5-carboxylate reductase: proC.
* Hydroxyproline <=> L-1-Pyrroline-3-hydroxy-5-carboxylate. Hydroxyproline + NADP+ <=> L-1-Pyrroline-3-hydroxy-5-carboxylate + NADPH + H+ (R03293, EC 1.5.1.2). Catalysed by pyrroline-5-carboxylate reductase: proC.
* UMP <=> Uridine. UMP + H2O <=> Uridine + Orthophosphate (R00963, EC 3.1.3.5). Catalysed by 5'/3'-nucleotidase: surE.
* UMP <=> Uracil. UMP + Diphosphate <=> Uracil + 5-Phospho-alpha-D-ribose 1-diphosphate (R00966, EC 2.4.2.9). Catalysed by uracil phosphoribosyltransferase: upp (ACFLKC_00525); pyrimidine operon attenuation protein / uracil phosphoribosyltransferase: pyrR (ACFLKC_06880), pyrR (ACFLKC_12550).
* UMP <=> Uridine. UTP + Uridine <=> UDP + UMP (R00967). Catalysed by uridine kinase: ACFLKC_00810.
* UMP <=> Uridine. GTP + Uridine <=> GDP + UMP (R00968, EC 2.7.1.48). Catalysed by uridine kinase: ACFLKC_00810.
* UMP <=> Uridine. ITP + Uridine <=> IDP + UMP (R00970). Catalysed by uridine kinase: ACFLKC_00810.
* UMP <=> Uridine. dGTP + Uridine <=> dGDP + UMP (R01880). Catalysed by uridine kinase: ACFLKC_00810.
* UMP <=> Uridine. dTTP + Uridine <=> dTDP + UMP (R02097). Catalysed by uridine kinase: ACFLKC_00810.
* UMP <=> Uridine. dCTP + Uridine <=> dCDP + UMP (R02327). Catalysed by uridine kinase: ACFLKC_00810.
* UMP <=> Uridine. dUTP + Uridine <=> dUDP + UMP (R02332). Catalysed by uridine kinase: ACFLKC_00810.
* Thiamin diphosphate <=> Thiamin monophosphate. Thiamin diphosphate + H2O <=> Thiamin monophosphate + Orthophosphate (R00615, EC 3.6.1.-). Catalysed by ribosome biogenesis GTPase / thiamine phosphate phosphatase: rsgA.
* UDP-N-acetylmuramoyl-L-alanyl-gamma-D-glutamyl-meso-2,6-diaminopimelate <=> UDP-N-acetylmuramoyl-L-alanyl-D-glutamyl-6-carboxy-L-lysyl-D-alanyl-D-alanine. ATP + UDP-N-acetylmuramoyl-L-alanyl-gamma-D-glutamyl-meso-2,6-diaminopimelate + D-Alanyl-D-alanine <=> ADP + Orthophosphate + UDP-N-acetylmuramoyl-L-alanyl-D-glutamyl-6-carboxy-L-lysyl-D-alanyl-D-alanine (R04617, EC 6.3.2.10). Catalysed by UDP-N-acetylmuramoyl-tripeptide--D-alanyl-D-alanine ligase: murF (ACFLKC_06785).
* UDP-N-acetylmuramoyl-L-alanyl-D-glutamyl-6-carboxy-L-lysyl-D-alanyl-D-alanine <=> Undecaprenyl-diphospho-N-acetylmuramoyl-L-alanyl-D-glutamyl-meso-2,6-diaminopimeloyl-D-alanyl-D-alanine. UDP-N-acetylmuramoyl-L-alanyl-D-glutamyl-6-carboxy-L-lysyl-D-alanyl-D-alanine + di-trans,poly-cis-Undecaprenyl phosphate <=> UMP + Undecaprenyl-diphospho-N-acetylmuramoyl-L-alanyl-D-glutamyl-meso-2,6-diaminopimeloyl-D-alanyl-D-alanine (R05630, EC 2.7.8.13). Catalysed by phospho-N-acetylmuramoyl-pentapeptide-transferase: mraY (ACFLKC_04105), mraY (ACFLKC_06790).
* Nicotinate D-ribonucleotide <=> Nicotinate D-ribonucleoside. Nicotinate D-ribonucleotide + H2O <=> Nicotinate D-ribonucleoside + Orthophosphate (R03346, EC 3.1.3.5). Catalysed by 5'/3'-nucleotidase: surE.
* dGDP <=> dGTP. dGTP + Pyruvate <=> dGDP + Phosphoenolpyruvate (R01858, EC 2.7.1.40). Catalysed by pyruvate kinase: pyk.
* dGDP <=> dGMP. ATP + dGMP <=> ADP + dGDP (R02090, EC 2.7.4.8). Catalysed by guanylate kinase: gmk.
* dCDP <=> dCMP. ATP + dCMP <=> ADP + dCDP (R01665, EC 2.7.4.25). Catalysed by CMP/dCMP kinase: cmk.
* L-Alanine <=> L-Aspartate. L-Aspartate <=> L-Alanine + CO2 (R00397, EC 4.1.1.12). Catalysed by aspartate 4-decarboxylase: aspD.
* L-Alanine <=> D-Alanine (R00401, EC 5.1.1.1). Catalysed by alanine racemase: alr (ACFLKC_01240), alr (ACFLKC_16360).
* L-Citrulline <=> L-Arginine. L-Arginine + H2O <=> L-Citrulline + Ammonia (R00552, EC 3.5.3.6). Catalysed by arginine deiminase: arcA (ACFLKC_00140), arcA (ACFLKC_10455).
* O-Phospho-L-serine <=> L-Cysteine. O-Phospho-L-serine + Hydrogen sulfide <=> L-Cysteine + Orthophosphate (R07274, EC 2.5.1.47). Catalysed by cysteine synthase: cysK.
* Thymidine <=> dTMP. dTMP + H2O <=> Thymidine + Orthophosphate (R01569, EC 3.1.3.5). Catalysed by 5'/3'-nucleotidase: surE.
* Trimethylamine <=> Betaine. Acetyl phosphate + Trimethylamine + Thioredoxin disulfide + H2O <=> Betaine + Orthophosphate + Thioredoxin (R07228, EC 1.21.4.4). Catalysed by glycine/sarcosine/betaine reductase complex component A: grdA (ACFLKC_05875); glycine/sarcosine/betaine reductase complex component C subunit beta: grdC (ACFLKC_05880).
* Molybdoenzyme molybdenum cofactor <=> Cytidylyl molybdenum cofactor. Molybdoenzyme molybdenum cofactor + CTP <=> Cytidylyl molybdenum cofactor + Diphosphate (R11582, EC 2.7.7.76). Catalysed by molybdenum cofactor cytidylyltransferase: mocA (ACFLKC_13145).
* D-Tagatose 6-phosphate <=> D-Tagatose 1,6-bisphosphate. D-Tagatose 6-phosphate + ATP <=> D-Tagatose 1,6-bisphosphate + ADP (R03236, EC 2.7.1.11). Catalysed by 6-phosphofructokinase 1: pfkA.
* D-Tagatose 6-phosphate <=> D-Tagatose 1,6-bisphosphate. CTP + D-Tagatose 6-phosphate <=> CDP + D-Tagatose 1,6-bisphosphate (R03237, EC 2.7.1.11). Catalysed by 6-phosphofructokinase 1: pfkA.
* D-Tagatose 6-phosphate <=> D-Tagatose 1,6-bisphosphate. UTP + D-Tagatose 6-phosphate <=> UDP + D-Tagatose 1,6-bisphosphate (R03238, EC 2.7.1.11). Catalysed by 6-phosphofructokinase 1: pfkA.
* D-Tagatose 6-phosphate <=> D-Tagatose 1,6-bisphosphate. ITP + D-Tagatose 6-phosphate <=> IDP + D-Tagatose 1,6-bisphosphate (R03239, EC 2.7.1.11). Catalysed by 6-phosphofructokinase 1: pfkA.
* 3,4-Dihydroxymandelaldehyde <=> 3,4-Dihydroxyphenylethyleneglycol. 3,4-Dihydroxyphenylethyleneglycol + NAD+ <=> 3,4-Dihydroxymandelaldehyde + NADH + H+ (R04880, EC 1.1.1.1). Catalysed by acetaldehyde dehydrogenase / alcohol dehydrogenase: adhE.
* 3'-Phosphoadenylyl sulfate <=> Adenylyl sulfate. 3'-Phosphoadenylyl sulfate + H2O <=> Adenylyl sulfate + Orthophosphate (R00508, EC 3.1.3.7). Catalysed by bifunctional oligoribonuclease and PAP phosphatase NrnA: ACFLKC_10855.
* sn-Glycerol 3-phosphate <=> Glycerol. ATP + Glycerol <=> ADP + sn-Glycerol 3-phosphate (R00847, EC 2.7.1.30). Catalysed by glycerol kinase: glpK (ACFLKC_12370).
* Diglucosyldiacylglycerol <=> Glycerophosphoglycoglycerolipid. Phosphatidylglycerol + Diglucosyldiacylglycerol <=> 1,2-Diacyl-sn-glycerol + Glycerophosphoglycoglycerolipid (R05081, EC 2.7.8.20). Catalysed by lipoteichoic acid synthase: ACFLKC_02885.
* alpha-Kojibiosyldiacylglycerol <=> Glycerophosphoglycoglycerolipid. Phosphatidylglycerol + alpha-Kojibiosyldiacylglycerol <=> 1,2-Diacyl-sn-glycerol + Glycerophosphoglycoglycerolipid (R10849, EC 2.7.8.20). Catalysed by lipoteichoic acid synthase: ACFLKC_02885.
* N-Acetyl-D-glucosamine 6-phosphate <=> D-Glucosamine 6-phosphate. N-Acetyl-D-glucosamine 6-phosphate + H2O <=> D-Glucosamine 6-phosphate + Acetate (R02059, EC 3.5.1.25). Catalysed by N-acetylglucosamine-6-phosphate deacetylase: nagA (ACFLKC_12595).
* CDP-diacylglycerol <=> Phosphatidylglycerophosphate. CDP-diacylglycerol + sn-Glycerol 3-phosphate <=> CMP + Phosphatidylglycerophosphate (R01801, EC 2.7.8.5). Catalysed by CDP-diacylglycerol---glycerol-3-phosphate 3-phosphatidyltransferase: pgsA (ACFLKC_10800).
* Cardiolipin <=> Phosphatidylglycerol. 2 Phosphatidylglycerol <=> Cardiolipin + Glycerol (R07390, EC 2.7.8.-). Catalysed by cardiolipin synthase A/B: cls (ACFLKC_11965).
* Peptide <=> L-Proline. Peptide + H2O <=> L-Proline + Peptide (R00135, EC 3.4.11.5). Catalysed by proline iminopeptidase: pepI (ACFLKC_09025).
* L-Asparagine <=> L-Aspartate. ATP + L-Aspartate + Ammonia <=> AMP + Diphosphate + L-Asparagine (R00483, EC 6.3.1.1). Catalysed by aspartate--ammonia ligase: asnA (ACFLKC_07010).
* Ethanol <=> Acetaldehyde. Ethanol + NAD+ <=> Acetaldehyde + NADH + H+ (R00754, EC 1.1.1.1). Catalysed by acetaldehyde dehydrogenase / alcohol dehydrogenase: adhE.
* Butanal <=> Butanoyl-CoA. Butanal + CoA + NAD+ <=> Butanoyl-CoA + NADH + H+ (R01172, EC 1.2.1.10). Catalysed by acetaldehyde dehydrogenase / alcohol dehydrogenase: adhE.
* 2-Oxosuccinamate <=> Oxaloacetate. 2-Oxosuccinamate + H2O <=> Oxaloacetate + Ammonia (R00348, EC 3.5.1.3). Catalysed by omega-amidase: ACFLKC_07795.
* Cob(I)alamin <=> Cobamide coenzyme. ATP + Cob(I)alamin <=> Triphosphate + Cobamide coenzyme (R01492, EC 2.5.1.17). Catalysed by cob(I)alamin adenosyltransferase: cobO.
* Deoxycytidine <=> dCMP. dCMP + H2O <=> Deoxycytidine + Orthophosphate (R01664, EC 3.1.3.5). Catalysed by 5'/3'-nucleotidase: surE.
* Butanoylphosphate <=> Butanoic acid. ATP + Butanoic acid <=> ADP + Butanoylphosphate (R01688, EC 2.7.2.7). Catalysed by butyrate kinase: buk (ACFLKC_16530), buk (ACFLKC_16540).
* O-Acetyl-L-homoserine <=> L-Homoserine. Acetyl-CoA + L-Homoserine <=> CoA + O-Acetyl-L-homoserine (R01776, EC 2.3.1.31). Catalysed by homoserine O-succinyltransferase/O-acetyltransferase: metA.
* (S)-Lactaldehyde <=> Methylglyoxal. (S)-Lactaldehyde + NADP+ <=> Methylglyoxal + NADPH + H+ (R02260, EC 1.1.1.283). Catalysed by methylglyoxal/glyoxal reductase: ACFLKC_04625.
* Nicotinamide-beta-riboside <=> Nicotinamide D-ribonucleotide. Nicotinamide D-ribonucleotide + H2O <=> Nicotinamide-beta-riboside + Orthophosphate (R02323, EC 3.1.3.5). Catalysed by 5'/3'-nucleotidase: surE.
* Nicotinamide D-ribonucleotide <=> NAD+. ATP + Nicotinamide D-ribonucleotide <=> Diphosphate + NAD+ (R00137, EC 2.7.7.18). Catalysed by nicotinate-nucleotide adenylyltransferase: nadD.
* Deoxyuridine <=> dUMP. dUMP + H2O <=> Deoxyuridine + Orthophosphate (R02102, EC 3.1.3.5). Catalysed by 5'/3'-nucleotidase: surE.
* 2-Deoxy-D-ribose 5-phosphate <=> D-Glyceraldehyde 3-phosphate. 2-Deoxy-D-ribose 5-phosphate <=> D-Glyceraldehyde 3-phosphate + Acetaldehyde (R01066, EC 4.1.2.4). Catalysed by deoxyribose-phosphate aldolase: deoC (ACFLKC_07280).
* 2-Deoxy-D-ribose 5-phosphate <=> Deoxyribose. 2-Deoxy-D-ribose 5-phosphate + ADP <=> Deoxyribose + ATP (R02750, EC 2.7.1.229). Catalysed by deoxyribokinase: rbsK (ACFLKC_07285).
* 3-Oxoacyl-[acyl-carrier protein] <=> (3R)-3-Hydroxyacyl-[acyl-carrier protein]. (3R)-3-Hydroxyacyl-[acyl-carrier protein] + NADP+ <=> 3-Oxoacyl-[acyl-carrier protein] + NADPH + H+ (R02767, EC 1.1.1.100). Catalysed by 3-oxoacyl-[acyl-carrier protein] reductase: fabG.
* UDP-N-acetylmuramoyl-L-alanine <=> UDP-N-acetylmuramoyl-L-alanyl-D-glutamate. ATP + UDP-N-acetylmuramoyl-L-alanine + D-Glutamate <=> ADP + Orthophosphate + UDP-N-acetylmuramoyl-L-alanyl-D-glutamate (R02783, EC 6.3.2.9). Catalysed by UDP-N-acetylmuramoylalanine--D-glutamate ligase: murD (ACFLKC_17050).
* UDP-N-acetylmuramoyl-L-alanyl-gamma-D-glutamyl-L-lysine <=> UDPMurNAc(oyl-L-Ala-D-gamma-Glu-L-Lys-D-Ala-D-Ala). ATP + UDP-N-acetylmuramoyl-L-alanyl-gamma-D-glutamyl-L-lysine + D-Alanyl-D-alanine <=> ADP + Orthophosphate + UDPMurNAc(oyl-L-Ala-D-gamma-Glu-L-Lys-D-Ala-D-Ala) (R04573, EC 6.3.2.10). Catalysed by UDP-N-acetylmuramoyl-tripeptide--D-alanyl-D-alanine ligase: murF.
* UDPMurNAc(oyl-L-Ala-D-gamma-Glu-L-Lys-D-Ala-D-Ala) <=> MurAc(oyl-L-Ala-D-gamma-Glu-L-Lys-D-Ala-D-Ala)-diphospho-undecaprenol. UDPMurNAc(oyl-L-Ala-D-gamma-Glu-L-Lys-D-Ala-D-Ala) + di-trans,poly-cis-Undecaprenyl phosphate <=> UMP + MurAc(oyl-L-Ala-D-gamma-Glu-L-Lys-D-Ala-D-Ala)-diphospho-undecaprenol (R05629, EC 2.7.8.13). Catalysed by phospho-N-acetylmuramoyl-pentapeptide-transferase: mraY.
* 3'-AMP <=> Adenosine. 3'-AMP + H2O <=> Adenosine + Orthophosphate (R01562, EC 3.1.3.6). Catalysed by 5'/3'-nucleotidase: surE.
* 3'-UMP <=> Uridine. 3'-UMP + H2O <=> Uridine + Orthophosphate (R01877, EC 3.1.3.6). Catalysed by 5'/3'-nucleotidase: surE.
* D-Allose 6-phosphate <=> D-Allulose 6-phosphate (R09030, EC 5.3.1.6). Catalysed by ribose 5-phosphate isomerase B: rpiB.
* Hydrogen selenide <=> Selenophosphoric acid. ATP + Hydrogen selenide + H2O <=> AMP + Selenophosphoric acid + Orthophosphate (R03595, EC 2.7.9.3). Catalysed by selenide, water dikinase: selD (ACFLKC_13535).
* Selenophosphoric acid <=> L-Selenocysteinyl-tRNA(Sec). L-Seryl-tRNA(Sec) + Selenophosphoric acid <=> L-Selenocysteinyl-tRNA(Sec) + Orthophosphate (R08219, EC 2.9.1.1). Catalysed by L-seryl-tRNA(Ser) seleniumtransferase: selA (ACFLKC_13530).
* Glutaminyl-tRNA <=> L-Glutamyl-tRNA(Gln). Glutaminyl-tRNA + L-Glutamate + Orthophosphate + ADP <=> L-Glutamyl-tRNA(Gln) + L-Glutamine + ATP + H2O (R03905, EC 6.3.5.7). Catalysed by aspartyl-tRNA(Asn)/glutamyl-tRNA(Gln) amidotransferase subunit B: gatB (ACFLKC_15550); aspartyl-tRNA(Asn)/glutamyl-tRNA(Gln) amidotransferase subunit C: gatC (ACFLKC_15560).
* 3'-CMP <=> Cytidine. 3'-CMP + H2O <=> Cytidine + Orthophosphate (R02370, EC 3.1.3.6). Catalysed by 5'/3'-nucleotidase: surE.
* Guanosine 3'-phosphate <=> Guanosine. Guanosine 3'-phosphate + H2O <=> Guanosine + Orthophosphate (R02148, EC 3.1.3.6). Catalysed by 5'/3'-nucleotidase: surE.
* trans-3-Chloroallyl aldehyde <=> trans-3-Chloro-2-propene-1-ol. trans-3-Chloro-2-propene-1-ol + NAD+ <=> trans-3-Chloroallyl aldehyde + NADH + H+ (R05233, EC 1.1.1.1). Catalysed by acetaldehyde dehydrogenase / alcohol dehydrogenase: adhE.
* cis-3-Chloroallyl aldehyde <=> cis-3-Chloro-2-propene-1-ol. cis-3-Chloro-2-propene-1-ol + NAD+ <=> cis-3-Chloroallyl aldehyde + NADH + H+ (R05234, EC 1.1.1.1). Catalysed by acetaldehyde dehydrogenase / alcohol dehydrogenase: adhE.
* Chloroacetic acid <=> Glycolate. Chloroacetic acid + H2O <=> Glycolate + Hydrochloric acid (R05287, EC 3.8.1.2). Catalysed by 2-haloacid dehalogenase: ACFLKC_04780.
* Cobalt-precorrin 3 <=> Cobalt-precorrin 4. Cobalt-precorrin 3 + S-Adenosyl-L-methionine <=> Cobalt-precorrin 4 + S-Adenosyl-L-homocysteine (R05809, EC 2.1.1.131). Catalysed by precorrin-3B C17-methyltransferase / cobalt-factor III methyltransferase: cobJ.
* D-Sorbitol <=> Sorbitol 6-phosphate. Protein N(pi)-phospho-L-histidine + D-Sorbitol <=> Protein histidine + Sorbitol 6-phosphate (R05820, EC 2.7.1.198). Catalysed by glucitol/sorbitol PTS system EIIA component: ACFLKC_16470; glucitol/sorbitol PTS system EIIB component: ACFLKC_16475.
* (R)-Lipoate <=> Lipoyl-AMP. ATP + (R)-Lipoate <=> Diphosphate + Lipoyl-AMP (R07770, EC 6.3.1.20). Catalysed by lipoate---protein ligase: ACFLKC_03455.
* Maltose 6'-phosphate <=> Maltose. Maltose 6'-phosphate + H2O <=> Maltose + Orthophosphate (R10486, EC 3.1.3.90). Catalysed by maltose 6'-phosphate phosphatase: ACFLKC_10345.
* (R)-Lipoate <=> Enzyme N6-(lipoyl)lysine. ATP + (R)-Lipoate + [Lipoyl-carrier protein]-L-lysine <=> Protein N6-(lipoyl)lysine + AMP + Diphosphate (R11143, EC 6.3.1.20). Catalysed by lipoate---protein ligase: ACFLKC_03455.
* Acyl-[acyl-carrier protein] <=> Acyl phosphate. Acyl-[acyl-carrier protein] + Orthophosphate <=> Acyl phosphate + Acyl-carrier protein (R12240, EC 2.3.1.274). Catalysed by phosphate acyltransferase: plsX (ACFLKC_11050).
* (R)-Lipoate <=> Lipoylprotein. ATP + (R)-Lipoate + Glycine cleavage system H <=> Lipoylprotein + AMP + Diphosphate (R12433, EC 6.3.1.20). Catalysed by lipoate---protein ligase: ACFLKC_03455.
* Dihydrolipoate <=> Dihydrolipoyl-AMP. ATP + Dihydrolipoate <=> Dihydrolipoyl-AMP + Diphosphate (R12434). Catalysed by lipoate---protein ligase: ACFLKC_03455.
* Acyl-[acyl-carrier protein] + Malonyl-[acyl-carrier protein] <=> 3-Oxoacyl-[acyl-carrier protein] + CO2 + Acyl-carrier protein (R02768, EC 2.3.1.179). Catalysed by 3-oxoacyl-[acyl-carrier-protein] synthase II: fabF.

Other genes on the map
* atpE (ACFLKC_00570): F-type H+-transporting ATPase subunit c [K02110]
* atpA (ACFLKC_00585): F-type H+/Na+-transporting ATPase subunit alpha [K02111; EC 7.1.2.2, 7.2.2.1]
* atpD (ACFLKC_00595): F-type H+/Na+-transporting ATPase subunit beta [K02112; EC 7.1.2.2, 7.2.2.1]
* ACFLKC_00580: F0F1 ATP synthase subunit delta [K02113]
* ACFLKC_00600: F0F1 ATP synthase subunit epsilon [K02114]
* atpG (ACFLKC_00590): F-type H+-transporting ATPase subunit gamma [K02115]
* ACFLKC_04865: D-alanyl-D-alanine carboxypeptidase family protein [K07260; EC 3.4.17.14]

Modules complete in this genome
* Cysteine biosynthesis, serine => cysteine (M00021)
* Pyrimidine degradation, uracil => beta-alanine, thymine => 3-aminoisobutanoate (M00046)
* Glycolysis, core module involving three-carbon compounds (M00002)
* Glycolysis (Embden-Meyerhof pathway), glucose => pyruvate (M00001)
* Pentose phosphate pathway, non-oxidative phase, fructose-6P => ribose-5P (M00007)
* Coenzyme A biosynthesis, pantothenate => CoA (M00120)
* Cobalamin biosynthesis, cobyrinate a,c-diamide => cobalamin (M00122)
* UDP-Glc biosynthesis, Glc => UDP-Glc (M00549)
* F-type ATPase, prokaryotes and chloroplasts (M00157)
* Phosphate acetyltransferase-acetate kinase pathway, acetyl-CoA => acetate (M00579)
* Fatty acid biosynthesis, elongation (M00083)
* Pyruvate oxidation, pyruvate => acetyl-CoA (M00307)
* UDP-GlcNAc biosynthesis, prokaryotes, Fru-6P => UDP-GlcNAc (M00909)
* Thiamine salvage pathway, HMP/HET => TMP (M00899)
* UDP-MurNAc biosynthesis, Fru-6P => UDP-MurNAc (M00995)
